One subsystem of AGORA2 Staphylococcus aureus M0055, a genome-scale metabolic model of Staphylococcus aureus M0055, version 2.01: 3 reactions and 8 genes.

1. Superoxide Dismutase, EC 1.15.1.1
   2 H+ + 2 superoxide → Hydrogen peroxide + O2  (cytosol)
   Genes: (UEW_RS03420 or UEW_RS11020) or (UEW_RS11020 or UEW_RS03420)

2. hydrogen peroxide reductase (thioredoxin), EC 1.11.1.7
   Hydrogen peroxide + Reduced thioredoxin → 2 H2O + Oxidized thioredoxin  (cytosol)
   Genes: UEW_RS13170 or UEW_RS16430 or UEW_RS08415 or UEW_RS07005 or UEW_RS07040

3. Hydrogen-Peroxide:Hydrogen-Peroxide Oxidoreductase Ec:1.11.1.6
   2 Hydrogen peroxide → 2 H2O + O2  (cytosol)
   Genes: UEW_RS09545

Genes: UEW_RS03420, UEW_RS11020, UEW_RS13170, UEW_RS16430, UEW_RS08415, UEW_RS07005, UEW_RS07040, UEW_RS09545

Subsystem: ROS detoxification